One subsystem of BPE_RA2 (Devlin-Moyer/macaw), a genome-scale metabolic model of an organism or community that the file does not name: 4 reactions and 5 genes.

1. (1R,2S)-1-hydroxybutane-1,2,4-tricarboxylate:NAD+ oxidoreductase (decarboxylating), EC 1.1.1.87, 1.1.1.286
   NAD+ + Homoisocitrate => NADH + H+ + Oxaloglutarate  (system)
   Genes: BP2488

2. (1R,2S)-1-hydroxybutane-1,2,4-tricarboxylate:NAD+ oxidoreductase (decarboxylating), EC 1.1.1.87, 1.1.1.286
   Oxaloglutarate => CO2 + 2-Oxoadipate  (system)
   Genes: BP2488

3. (2R,3S)-3-isopropylmalate hydro-lyase (2-isopropylmaleate-forming), EC 4.2.1.33
   alpha-Isopropylmalate => (2R,3S)-3-Isopropylmalate  (system)
   Genes: BP1481 or BP1482 or BP1356

4. (2R,3S)-3-isopropylmalate:NAD+ oxidoreductase, EC 1.1.1.85
   NAD+ + (2R,3S)-3-Isopropylmalate => NADH + CO2 + H+ + 4-Methyl-2-oxopentanoate  (system)
   Genes: BP2488 or BP1483

Subsystem: 2-Oxocarboxylic acid metabolism